One subsystem of Path2Models BMID000000141754, a genome-scale metabolic model of Aliivibrio salmonicida (strain LFI1238): 1 reaction and 2 genes.
The model assigns no subsystems; reactions are grouped by the KEGG pathway of their KEGG reaction, so a group may be only a fragment of its pathway. Arrows are two-way because the pipeline did not curate directions.

- CoA + 3-oxo-3-phenylpropionyl-CoA <-> acetyl-CoA(4-) + benzoyl-CoA in the intracellular. R05506 (EC 2.3.1.-, 2.3.1.16), encoded by VSAL_I2268 or VSAL_I2973.

Genes: VSAL_I2268, VSAL_I2973

Subsystem: Ethylbenzene degradation